One subsystem of AGORA2 Escherichia coli O157 H7 str EC4191, a genome-scale metabolic model of Escherichia coli O157 H7 str EC4191, version 2.01: 3 reactions and 2 genes.

reaction | equation | compartment | EC | gene rule | PMID
6, 7-Dihydropteridine Reductase | 6,7-dihydrobiopterin + H+ + NADH => NAD+ + 5,6,7,8-tetrahydrobiopterin | cytosol | 1.5.1.34 | EC4191_RS0106055 | -
GTP Cyclohydrolase I | GTP + H2O => 7,8-dihydroneopterin 3-triphosphate(4-) + Formate + H+ | cytosol | 3.5.4.16 | 702434.4.3759_1.peg | -
NADPH:6, 7-Dihydropteridine Oxidoreductase Ec:1.5.1.34 | 6,7-dihydrobiopterin + H+ + NADPH => NADP+ + 5,6,7,8-tetrahydrobiopterin | cytosol | - | EC4191_RS0106055 | -

Genes: EC4191_RS0106055, 702434.4.3759_1.peg

Subsystem: Tetrahydrobiopterin metabolism